Gut microbiome atlas model msp_1221: Terpenoid backbone biosynthesis
Organism: [Mycoplasma] sp. CAG:776 (metagenomic species pangenome msp_1221)
11 reactions.
The model file names no subsystems; reactions are grouped by the subsystem or pathway that their identifiers have in BiGG, VMH, KEGG or MetaCyc, so a group may be only a fragment of its pathway.

1. (R)-Mevalonate:NAD+ oxidoreductase (CoA-acetylating) (rxn01500), EC 1.1.1.88
   2 NAD + CoA + Mevalonic acid ⇌ 2 NADH + 2 H+ + HMG-CoA  (cytosol)

2. ATP:(R)-5-phosphomevalonate phosphotransferase (rxn02322), EC 2.7.4.2
   ATP + 5-phosphomevalonate ⇌ ADP + 5-diphosphomevalonate  (cytosol)

3. ATP:(R)-5-diphosphomevalonate carboxy-lyase (dehydrating) (rxn00829), EC 4.1.1.33
   ATP + 5-diphosphomevalonate → ADP + Phosphate + CO2 + Isopentenyldiphosphate  (cytosol)

4. Isopentenyl-diphosphate delta3-delta2-isomerase (rxn00830), EC 5.3.3.2
   Isopentenyldiphosphate ⇌ DMAPP  (cytosol)

5. Dimethylallyl-diphosphate:isopentenyl-diphosphate (rxn01213), EC 2.5.1.1, 2.5.1.10, 2.5.1.29
   Isopentenyldiphosphate + DMAPP → PPi + Geranyldiphosphate  (cytosol)

6. Geranyl-diphosphate:isopentenyl-diphosphate geranyltrans-transferase (rxn01466), EC 2.5.1.1, 2.5.1.10, 2.5.1.29
   Isopentenyldiphosphate + Geranyldiphosphate → PPi + Farnesyldiphosphate  (cytosol)

7. trans,trans-Farnesyl-diphosphate:isopentenyl-diphosphate (rxn01486), EC 2.5.1.29
   Isopentenyldiphosphate + Farnesyldiphosphate → PPi + Geranylgeranyl diphosphate  (cytosol)

8. Hexaprenyl-pyrophosphate-synthase (rxn13477), EC 2.5.1.83
   3 Isopentenyldiphosphate + Farnesyldiphosphate → 3 PPi + all-trans-Hexaprenyl diphosphate  (cytosol)

9. di-trans,poly-cis-Decaprenyl-diphosphate:isopentenyl-diphosphate (rxn04308), EC 2.5.1.31
   7 Isopentenyldiphosphate + trans,trans,cis-Geranylgeranyl diphosphate → 7 PPi + Bactoprenyl diphosphate  (cytosol)

10. isopentenyl-diphosphate:NAD(P)+ oxidoreductase (rxn04113), EC 1.17.1.2
   NADPH + H+ + 1-Hydroxy-2-methyl-2-butenyl 4-diphosphate → H2O + NADP + Isopentenyldiphosphate  (cytosol)

11. 1-hydroxy-2-methyl-2-(E)-butenyl 4-diphosphate reductase (dmpp) (rxn08352), EC 1.17.1.2
   NADH + H+ + 1-Hydroxy-2-methyl-2-butenyl 4-diphosphate → H2O + NAD + DMAPP  (cytosol)